Heme synthesis in Salmonella enterica subsp enterica serovar Enteritidis str 648899 3 17
Subsystem of AGORA2 Salmonella enterica subsp enterica serovar Enteritidis str 648899 3 17, a genome-scale metabolic model of Salmonella enterica subsp enterica serovar Enteritidis str 648899 3 17, version 2.01. It holds 9 reactions and 11 genes.

1. Ferrochelatase, Cytosol (FCLTc)
   Fe2+ + Protoporphyrin -> 2 H+ + Protoheme  (cytosol)
   Genes: SEEE9317_RS31790
   MetaNetX MNXR70157

2. Heme O synthase (HEMEOS), EC 2.5.1.-
   Farnesyl diphosphate + H2O + Protoheme -> Heme O + Diphosphate  (cytosol)
   Genes: SEEE9317_RS43340
   MetaNetX MNXR83103

3. glutamate-1-semialdehyde aminotransferase (G1SAT), EC 5.4.3.8
   L-Glutamate 1-semialdehyde <-> 5-Amino-4-oxopentanoate  (cytosol)
   Genes: SEEE9317_RS45600
   MetaNetX MNXR2422

4. Porphobilinogen Synthase (PPBNGS), EC 4.2.1.24
   2 5-Amino-4-oxopentanoate -> 2 H2O + H+ + Porphobilinogen  (cytosol)
   Genes: SEEE9317_RS44795
   Rhea 24067; KEGG R00036; MetaNetX MNXR103095

5. Hydroxymethylbilane Synthase (HMBS), EC 2.5.1.61, 4.3.1.8
   H2O + 4 Porphobilinogen -> Hydroxymethylbilane + 4 Ammonium  (cytosol)
   Genes: SEEE9317_RS32780
   Rhea 13188; KEGG R00084; MetaNetX MNXR100658

6. Uroporphyrinogen-Iii Synthase (UPP3S), EC 4.2.1.75
   Hydroxymethylbilane -> H2O + Uroporphyrinogen III  (cytosol)
   Genes: (SEEE9317_RS32775 or WP_000025494.1) or (WP_001719474.1 or SEEE9317_RS44785)
   KEGG R03165; MetaNetX MNXR105139

7. Uroporphyrinogen Decarboxylase (Uroporphyrinogen Iii) (UPPDC1), EC 4.1.1.37
   4 H+ + Uroporphyrinogen III -> 4 CO2 + Coproporphyrinogen III  (cytosol)
   Genes: SEEE9317_RS35910
   KEGG R03197; MetaNetX MNXR105140

8. Coproporphyrinogen Oxidase (O2 Required) (CPPPGO), EC 1.3.3.3
   Coproporphyrinogen III + 2 H+ + O2 -> 2 CO2 + 2 H2O + Protoporphyrinogen IX  (cytosol)
   Genes: SEEE9317_RS46215
   Rhea 18260; KEGG R03220; MetaNetX MNXR96880

9. uroporphyrinogen decarboxylase (uroporphyrinogen I) (UPPDC2b), EC 4.1.1.37
   UroporphyrinogenI + 4 H+ -> 4 CO2 + Coproporphyrinogen I  (cytosol)
   Genes: SEEE9317_RS35910
   MetaNetX MNXR5289